One subsystem of The Consensus Genome-Scale Metabolic Model of Yeast (hongzhonglu/digital_cell_course), a genome-scale metabolic model of Saccharomyces cerevisiae S288C: 40 reactions.

- ceramide-2' (C24) [endoplasmic reticulum] <=> ceramide-2' (C24) [Golgi]. ceramide-2' (sphinganine:n-C24:0OH) transport, no gene assigned. PMID 12484746.
- ceramide-2' (C26) [endoplasmic reticulum] <=> ceramide-2' (C26) [Golgi]. ceramide-2' (sphinganine:n-C26:0OH) transport, no gene assigned. PMID 12484746.
- ceramide-3 (C24) [endoplasmic reticulum] <=> ceramide-3 (C24) [Golgi]. ceramide-3 (Phytosphingosine:n-C24:0OH) transport, no gene assigned. PMID 12484746.
- ceramide-3 (C26) [endoplasmic reticulum] <=> ceramide-3 (C26) [Golgi]. ceramide-3 (Phytosphingosine:n-C26:0OH) transport, no gene assigned. PMID 12484746.
- ceramide-1 (C24) [Golgi] <=> ceramide-1 (C24) [endoplasmic reticulum]. ceramide transport, no gene assigned. MetaNetX MNXR137412.
- ceramide-2 (C24) [Golgi] <=> ceramide-2 (C24) [endoplasmic reticulum]. ceramide transport, no gene assigned. MetaNetX MNXR137414.
- ceramide-4 (C24) [Golgi] <=> ceramide-4 (C24) [endoplasmic reticulum]. ceramide transport, no gene assigned.
- ceramide-1 (C26) [Golgi] <=> ceramide-1 (C26) [endoplasmic reticulum]. ceramide transport, no gene assigned. MetaNetX MNXR137413.
- ceramide-2 (C26) [Golgi] <=> ceramide-2 (C26) [endoplasmic reticulum]. ceramide transport, no gene assigned. MetaNetX MNXR137415.
- ceramide-4 (C26) [Golgi] <=> ceramide-4 (C26) [endoplasmic reticulum]. ceramide transport, no gene assigned.
- inositol-P-ceramide A (C24) [Golgi] <=> inositol-P-ceramide A (C24) [endoplasmic reticulum]. IPC transport, no gene assigned.
- inositol-P-ceramide B (C24) [Golgi] <=> inositol-P-ceramide B (C24) [endoplasmic reticulum]. IPC transport, no gene assigned.
- inositol-P-ceramide B' (C24) [Golgi] <=> inositol-P-ceramide B' (C24) [endoplasmic reticulum]. IPC transport, no gene assigned.
- inositol-P-ceramide C (C24) [Golgi] <=> inositol-P-ceramide C (C24) [endoplasmic reticulum]. IPC transport, no gene assigned.
- inositol-P-ceramide D (C24) [Golgi] <=> inositol-P-ceramide D (C24) [endoplasmic reticulum]. IPC transport, no gene assigned.
- inositol-P-ceramide A (C26) [Golgi] <=> inositol-P-ceramide A (C26) [endoplasmic reticulum]. IPC transport, no gene assigned.
- inositol-P-ceramide B (C26) [Golgi] <=> inositol-P-ceramide B (C26) [endoplasmic reticulum]. IPC transport, no gene assigned.
- inositol-P-ceramide B' (C26) [Golgi] <=> inositol-P-ceramide B' (C26) [endoplasmic reticulum]. IPC transport, no gene assigned.
- inositol-P-ceramide C (C26) [Golgi] <=> inositol-P-ceramide C (C26) [endoplasmic reticulum]. IPC transport, no gene assigned.
- inositol-P-ceramide D (C26) [Golgi] <=> inositol-P-ceramide D (C26) [endoplasmic reticulum]. IPC transport, no gene assigned.
- inositol phosphomannosylinositol phosphoceramide A (C24) [Golgi] <=> inositol phosphomannosylinositol phosphoceramide A (C24) [endoplasmic reticulum]. M(IP)2C transport, no gene assigned.
- inositol phosphomannosylinositol phosphoceramide B (C24) [Golgi] <=> inositol phosphomannosylinositol phosphoceramide B (C24) [endoplasmic reticulum]. M(IP)2C transport, no gene assigned.
- inositol phosphomannosylinositol phosphoceramide B' (C24) [Golgi] <=> inositol phosphomannosylinositol phosphoceramide B' (C24) [endoplasmic reticulum]. M(IP)2C transport, no gene assigned.
- inositol phosphomannosylinositol phosphoceramide C (C24) [Golgi] <=> inositol phosphomannosylinositol phosphoceramide C (C24) [endoplasmic reticulum]. M(IP)2C transport, no gene assigned.
- inositol phosphomannosylinositol phosphoceramide D (C24) [Golgi] <=> inositol phosphomannosylinositol phosphoceramide D (C24) [endoplasmic reticulum]. M(IP)2C transport, no gene assigned.
- inositol phosphomannosylinositol phosphoceramide A (C26) [Golgi] <=> inositol phosphomannosylinositol phosphoceramide A (C26) [endoplasmic reticulum]. M(IP)2C transport, no gene assigned.
- inositol phosphomannosylinositol phosphoceramide B (C26) [Golgi] <=> inositol phosphomannosylinositol phosphoceramide B (C26) [endoplasmic reticulum]. M(IP)2C transport, no gene assigned.
- inositol phosphomannosylinositol phosphoceramide B' (C26) [Golgi] <=> inositol phosphomannosylinositol phosphoceramide B' (C26) [endoplasmic reticulum]. M(IP)2C transport, no gene assigned.
- inositol phosphomannosylinositol phosphoceramide C (C26) [Golgi] <=> inositol phosphomannosylinositol phosphoceramide C (C26) [endoplasmic reticulum]. M(IP)2C transport, no gene assigned.
- inositol phosphomannosylinositol phosphoceramide D (C26) [Golgi] <=> inositol phosphomannosylinositol phosphoceramide D (C26) [endoplasmic reticulum]. M(IP)2C transport, no gene assigned.
- mannosylinositol phosphorylceramide A (C24) [Golgi] <=> mannosylinositol phosphorylceramide A (C24) [endoplasmic reticulum]. MIPC transport, no gene assigned.
- mannosylinositol phosphorylceramide B (C24) [Golgi] <=> mannosylinositol phosphorylceramide B (C24) [endoplasmic reticulum]. MIPC transport, no gene assigned.
- mannosylinositol phosphorylceramide B' (C24) [Golgi] <=> mannosylinositol phosphorylceramide B' (C24) [endoplasmic reticulum]. MIPC transport, no gene assigned.
- mannosylinositol phosphorylceramide C (C24) [Golgi] <=> mannosylinositol phosphorylceramide C (C24) [endoplasmic reticulum]. MIPC transport, no gene assigned.
- mannosylinositol phosphorylceramide D (C24) [Golgi] <=> mannosylinositol phosphorylceramide D (C24) [endoplasmic reticulum]. MIPC transport, no gene assigned.
- mannosylinositol phosphorylceramide A (C26) [Golgi] <=> mannosylinositol phosphorylceramide A (C26) [endoplasmic reticulum]. MIPC transport, no gene assigned.
- mannosylinositol phosphorylceramide B (C26) [Golgi] <=> mannosylinositol phosphorylceramide B (C26) [endoplasmic reticulum]. MIPC transport, no gene assigned.
- mannosylinositol phosphorylceramide B' (C26) [Golgi] <=> mannosylinositol phosphorylceramide B' (C26) [endoplasmic reticulum]. MIPC transport, no gene assigned.
- mannosylinositol phosphorylceramide C (C26) [Golgi] <=> mannosylinositol phosphorylceramide C (C26) [endoplasmic reticulum]. MIPC transport, no gene assigned.
- mannosylinositol phosphorylceramide D (C26) [Golgi] <=> mannosylinositol phosphorylceramide D (C26) [endoplasmic reticulum]. MIPC transport, no gene assigned.

Subsystem: Transport [er, g]